# Lysine biosynthesis - Mycobacterium tuberculosis CAS/NITR204
KEGG pathway mtuc00300
Organism: Mycobacterium tuberculosis CAS/NITR204 (Prokaryotes > Bacteria > Actinomycetota > Mycobacterium)
Derived from the reference map by orthology, which does not show that the pathway is active here.
Class: Metabolism > Amino acid metabolism

Reactions
- L-Aspartate => 4-Phospho-L-aspartate. ATP + L-Aspartate <=> ADP + 4-Phospho-L-aspartate (R00480, EC 2.7.2.4). Catalysed by aspartate kinase: J113_25880.
- meso-2,6-Diaminoheptanedioate => L-Lysine. meso-2,6-Diaminoheptanedioate <=> L-Lysine + CO2 (R00451, EC 4.1.1.20). Catalysed by diaminopimelate decarboxylase: J113_09030.
- N-Succinyl-2-L-amino-6-oxoheptanedioate <=> N-Succinyl-LL-2,6-diaminoheptanedioate. N-Succinyl-LL-2,6-diaminoheptanedioate + 2-Oxoglutarate <=> N-Succinyl-2-L-amino-6-oxoheptanedioate + L-Glutamate (R04475, EC 2.6.1.17). Catalysed by N-succinyldiaminopimelate aminotransferase: J113_05990.
